Metabolic pathways - Oncorhynchus kisutch (coho salmon) (part 2 of 15)
KEGG pathway oki01100
Organism: Oncorhynchus kisutch (coho salmon) (Eukaryotes > Animals > Fishes > other Teleostei)
Projected from a reference pathway through KEGG orthologs, so not all of it need apply to this organism.

## Cholesterol biosynthesis, FPP => cholesterol (module M00101, complete in this genome)
(15) Lathosterol <=> 7-Dehydrocholesterol. Lathosterol + 2 Ferrocytochrome b5 + Oxygen + 2 H+ <=> 7-Dehydrocholesterol + 2 Ferricytochrome b5 + 2 H2O (R07215, EC 1.14.19.20). Catalysed by Delta7-sterol 5-desaturase: 109888785, sc5d (109892857).
(16) 7-Dehydrocholesterol <=> Cholesterol. Cholesterol + NAD+ <=> 7-Dehydrocholesterol + NADH + H+ (R01451, EC 1.3.1.21). Catalysed by 7-dehydrocholesterol reductase: 109885858, 109895470. Alternatively: Cholesterol + NADP+ <=> 7-Dehydrocholesterol + NADPH + H+ (R01456, EC 1.3.1.21). Catalysed by 7-dehydrocholesterol reductase: 109885858, 109895470.

## N-glycan precursor biosynthesis (module M00055, complete in this genome)
(1) Dolichyl phosphate <=> N-Acetyl-D-glucosaminyldiphosphodolichol. UDP-N-acetyl-alpha-D-glucosamine + Dolichyl phosphate <=> UMP + N-Acetyl-D-glucosaminyldiphosphodolichol (R05969, EC 2.7.8.15). Catalysed by UDP-N-acetylglucosamine--dolichyl-phosphate N-acetylglucosaminephosphotransferase: dpagt1 (109872878).
(2) N-Acetyl-D-glucosaminyldiphosphodolichol <=> N,N'-Chitobiosyldiphosphodolichol. UDP-N-acetyl-D-glucosamine + N-Acetyl-D-glucosaminyldiphosphodolichol <=> UDP + N,N'-Chitobiosyldiphosphodolichol (R05970, EC 2.4.1.141). Catalysed by beta-1,4-N-acetylglucosaminyltransferase: alg13 (109872527), 109873634, zgc:92907 (109905174); beta-1,4-N-acetylglucosaminyltransferase: alg14 (109875789).
(3) N,N'-Chitobiosyldiphosphodolichol <=> (GlcNAc)2 (Man)1 (PP-Dol)1. GDP-D-mannose + N,N'-Chitobiosyldiphosphodolichol <=> GDP + G00003 (R05972, EC 2.4.1.142). Catalysed by beta-1,4-mannosyltransferase: 109878923, 116371478.
(4) (GlcNAc)2 (Man)1 (PP-Dol)1 <=> (GlcNAc)2 (Man)2 (PP-Dol)1. GDP-D-mannose + G00003 <=> GDP + G00004 (R05973, EC 2.4.1.132). Catalysed by alpha-1,3/alpha-1,6-mannosyltransferase: alg2 (109877815).
(5) (GlcNAc)2 (Man)2 (PP-Dol)1 <=> (GlcNAc)2 (Man)3 (PP-Dol)1. GDP-D-mannose + G00004 <=> GDP + G00005 (R06238, EC 2.4.1.257). Catalysed by alpha-1,3/alpha-1,6-mannosyltransferase: alg2.
(6) (GlcNAc)2 (Man)3 (PP-Dol)1 <=> (GlcNAc)2 (Man)4 (PP-Dol)1. G00005 + GDP-D-mannose <=> G10526 + GDP (R06127, EC 2.4.1.131). Catalysed by alpha-1,2-mannosyltransferase: 109868666, 109906652.
(7) (GlcNAc)2 (Man)4 (PP-Dol)1 <=> (GlcNAc)2 (Man)5 (PP-Dol)1. G10526 + GDP-D-mannose <=> G00006 + GDP (R06128, EC 2.4.1.131). Catalysed by alpha-1,2-mannosyltransferase: 109868666, 109906652.
(8) (GlcNAc)2 (Man)5 (PP-Dol)1 <=> (GlcNAc)2 (Man)6 (PP-Dol)1. Dolichyl phosphate D-mannose + G00006 <=> Dolichyl phosphate + G10595 (R06258, EC 2.4.1.258). Catalysed by alpha-1,3-mannosyltransferase: alg3 (109865349), 109885732.
(9) (GlcNAc)2 (Man)6 (PP-Dol)1 <=> (GlcNAc)2 (Man)7 (PP-Dol)1. Dolichyl phosphate D-mannose + G10595 <=> Dolichyl phosphate + G10596 (R06259, EC 2.4.1.259). Catalysed by alpha-1,2-mannosyltransferase: alg9 (109872814).
(10) (GlcNAc)2 (Man)7 (PP-Dol)1 <=> (GlcNAc)2 (Man)8 (PP-Dol)1. Dolichyl phosphate D-mannose + G10596 <=> Dolichyl phosphate + G10597 (R06260, EC 2.4.1.260). Catalysed by alpha-1,6-mannosyltransferase: alg12 (109864395).
(11) (GlcNAc)2 (Man)8 (PP-Dol)1 <=> (GlcNAc)2 (Man)9 (PP-Dol)1. Dolichyl phosphate D-mannose + G10597 <=> Dolichyl phosphate + G00007 (R06261, EC 2.4.1.261). Catalysed by alpha-1,2-mannosyltransferase: alg9.
(12) From the substrate of step 1: Dolichyl phosphate <=> Dolichyl beta-D-glucosyl phosphate. UDP-glucose + Dolichyl phosphate <=> UDP + Dolichyl beta-D-glucosyl phosphate (R01005, EC 2.4.1.117). Catalysed by dolichyl-phosphate beta-glucosyltransferase: alg5 (109883873).
(13) Dolichyl beta-D-glucosyl phosphate + (GlcNAc)2 (Man)9 (PP-Dol)1 <=> (Glc)1 (GlcNAc)2 (Man)9 (PP-Dol)1. Dolichyl D-glucosyl phosphate + G00007 <=> Dolichyl phosphate + G10598 (R06262, EC 2.4.1.267). Catalysed by alpha-1,3-glucosyltransferase: 109902854, 116353043.
(14) (Glc)1 (GlcNAc)2 (Man)9 (PP-Dol)1 <=> (Glc)2 (GlcNAc)2 (Man)9 (PP-Dol)1. Dolichyl D-glucosyl phosphate + G10598 <=> Dolichyl phosphate + G10599 (R06263, EC 2.4.1.265). Catalysed by alpha-1,3-glucosyltransferase: alg8 (109864439).
(15) (Glc)2 (GlcNAc)2 (Man)9 (PP-Dol)1 <=> (Glc)3 (GlcNAc)2 (Man)9 (PP-Dol)1. Dolichyl D-glucosyl phosphate + G10599 <=> Dolichyl phosphate + G00008 (R06264, EC 2.4.1.256). Catalysed by alpha-1,2-glucosyltransferase: 109864386, 109896820.

## Citrate cycle (TCA cycle, Krebs cycle) (module M00009, complete in this genome)
(1) Acetyl-CoA + Oxaloacetate <=> Citrate. Citrate + CoA <=> Acetyl-CoA + H2O + Oxaloacetate (R00351, EC 2.3.3.1). Catalysed by citrate synthase: 109869003, 109891220, 109908208.
(2) Citrate <=> Isocitrate. Citrate <=> cis-Aconitate + H2O (R01325, EC 4.2.1.3). Catalysed by aconitate hydratase: 109870152, aco1 (109881004), 109897317, 109898583, 109899993. Then: Isocitrate <=> cis-Aconitate + H2O (R01900, EC 4.2.1.3). Catalysed by aconitate hydratase: 109870152, aco1, 109897317, 109898583, 109899993. Alternatively: Citrate <=> Isocitrate (R01324, EC 4.2.1.3). Catalysed by aconitate hydratase: 109870152, aco1, 109897317, 109898583, 109899993.
(3) Isocitrate <=> 2-Oxoglutarate. Isocitrate + NADP+ <=> Oxalosuccinate + NADPH + H+ (R01899, EC 1.1.1.42). Catalysed by isocitrate dehydrogenase: idh2 (109867279), 109867781, 109877235, 109881709, 109889376, 116362575. Then: Oxalosuccinate <=> 2-Oxoglutarate + CO2 (R00268, EC 1.1.1.42). Catalysed by isocitrate dehydrogenase: idh2, 109867781, 109877235, 109881709, 109889376, 116362575. Alternatively: Isocitrate + NADP+ <=> 2-Oxoglutarate + CO2 + NADPH + H+ (R00267, EC 1.1.1.42). Catalysed by isocitrate dehydrogenase: idh2, 109867781, 109877235, 109881709, 109889376, 116362575. Alternatively: Isocitrate + NAD+ <=> 2-Oxoglutarate + CO2 + NADH + H+ (R00709, EC 1.1.1.41). Catalysed by isocitrate dehydrogenase (NAD+): 109869155, 109882993, 109884749, 109887235, 109892195, 109908320.
(4) 2-Oxoglutarate + Enzyme N6-(lipoyl)lysine => [Dihydrolipoyllysine-residue succinyltransferase] S-succinyldihydrolipoyllysine. 2-Oxoglutarate + Thiamin diphosphate <=> 3-Carboxy-1-hydroxypropyl-ThPP + CO2 (R00621, EC 1.2.4.2). Catalysed by 2-oxoglutarate dehydrogenase E1 component: 109868250, 109873776, ogdha (109884275). Then: 3-Carboxy-1-hydroxypropyl-ThPP + Enzyme N6-(lipoyl)lysine <=> [Dihydrolipoyllysine-residue succinyltransferase] S-succinyldihydrolipoyllysine + Thiamin diphosphate (R03316, EC 1.2.4.2). Catalysed by 2-oxoglutarate dehydrogenase E1 component: 109868250, 109873776, ogdha. Alternatively: 2-Oxoglutarate + Enzyme N6-(lipoyl)lysine <=> [Dihydrolipoyllysine-residue succinyltransferase] S-succinyldihydrolipoyllysine + CO2 (R01700, EC 1.2.4.2). Catalysed by 2-oxoglutarate dehydrogenase E1 component: 109868250, 109873776, ogdha.
(5) [Dihydrolipoyllysine-residue succinyltransferase] S-succinyldihydrolipoyllysine => Succinyl-CoA + Enzyme N6-(dihydrolipoyl)lysine. Succinyl-CoA + Enzyme N6-(dihydrolipoyl)lysine <=> CoA + [Dihydrolipoyllysine-residue succinyltransferase] S-succinyldihydrolipoyllysine (R02570, EC 2.3.1.61). Catalysed by 2-oxoglutarate dehydrogenase E2 component (dihydrolipoamide succinyltransferase): 109881454, 109882951, dlst (109894507), 109904051.
(6) Enzyme N6-(dihydrolipoyl)lysine <=> Enzyme N6-(lipoyl)lysine. Enzyme N6-(dihydrolipoyl)lysine + NAD+ <=> Enzyme N6-(lipoyl)lysine + NADH + H+ (R07618, EC 1.8.1.4). Catalysed by dihydrolipoyl dehydrogenase: 109867126, 109897784.
(7) Succinyl-CoA <=> Succinate. GTP + Succinate + CoA <=> GDP + Orthophosphate + Succinyl-CoA (R00432, EC 6.2.1.4). Catalysed by succinyl-CoA synthetase alpha subunit: 109894194, suclg1 (109900414); succinyl-CoA synthetase beta subunit: sucla2 (109868712), sucla2 (109870881), 109891006, suclg2 (109897093). Alternatively: ITP + Succinate + CoA <=> IDP + Orthophosphate + Succinyl-CoA (R00727, EC 6.2.1.4). Catalysed by succinyl-CoA synthetase alpha subunit: 109894194, suclg1; succinyl-CoA synthetase beta subunit: sucla2, 109891006, suclg2.
(8) Succinate <=> Fumarate. Quinone + Succinate <=> Hydroquinone + Fumarate (R02164, EC 1.3.5.1). Catalysed by succinate dehydrogenase (ubiquinone) flavoprotein subunit: 109877317, 109877528, 109903427, 109907164; succinate dehydrogenase (ubiquinone) iron-sulfur subunit: 109868920, 109890222, 109896096; succinate dehydrogenase (ubiquinone) cytochrome b560 subunit: 109872272, 109874962; succinate dehydrogenase (ubiquinone) membrane anchor subunit: 109905604, sdhd (109909059).
(9) Fumarate <=> (S)-Malate. (S)-Malate <=> Fumarate + H2O (R01082, EC 4.2.1.2). Catalysed by fumarate hydratase, class II: 116359724, 116364471.
(10) (S)-Malate <=> Oxaloacetate. (S)-Malate + NAD+ <=> Oxaloacetate + NADH + H+ (R00342, EC 1.1.1.37). Catalysed by malate dehydrogenase: 109865683, 109885003, 109889110, 116372076; malate dehydrogenase: 109872651, 109892800.

## Pentose phosphate pathway (Pentose phosphate cycle) (module M00004, complete in this genome)
(1) beta-D-Glucose 6-phosphate <=> D-Glucono-1,5-lactone 6-phosphate. beta-D-Glucose 6-phosphate + NADP+ <=> D-Glucono-1,5-lactone 6-phosphate + NADPH + H+ (R02736, EC 1.1.1.363, 1.1.1.49). Catalysed by glucose-6-phosphate 1-dehydrogenase: 109869328, g6pd (109907794), 109908327; hexose-6-phosphate dehydrogenase: 109890875, 109898702. Alternatively: beta-D-Glucose 6-phosphate + NAD+ <=> D-Glucono-1,5-lactone 6-phosphate + NADH + H+ (R10907, EC 1.1.1.363). Catalysed by glucose-6-phosphate 1-dehydrogenase: 109869328, g6pd, 109908327.
(2) D-Glucono-1,5-lactone 6-phosphate <=> 6-Phospho-D-gluconate. D-Glucono-1,5-lactone 6-phosphate + H2O <=> 6-Phospho-D-gluconate (R02035, EC 3.1.1.31). Catalysed by 6-phosphogluconolactonase: pgls (109893176); hexose-6-phosphate dehydrogenase: 109890875, 109898702.
(3) 6-Phospho-D-gluconate <=> D-Ribulose 5-phosphate. 6-Phospho-D-gluconate + NADP+ <=> D-Ribulose 5-phosphate + CO2 + NADPH + H+ (R01528, EC 1.1.1.44). Catalysed by 6-phosphogluconate dehydrogenase: pgd (109908034). Alternatively: 6-Phospho-D-gluconate + NAD+ <=> D-Ribulose 5-phosphate + CO2 + NADH + H+ (R10221, EC 1.1.1.343). Catalysed by 6-phosphogluconate dehydrogenase: pgd.
(4) D-Ribulose 5-phosphate <=> D-Xylulose 5-phosphate (R01529, EC 5.1.3.1). Catalysed by ribulose-phosphate 3-epimerase: rpe (109869563).
(5) From the product of step 3: D-Ribulose 5-phosphate <=> D-Ribose 5-phosphate. D-Ribose 5-phosphate <=> D-Ribulose 5-phosphate (R01056, EC 5.3.1.6). Catalysed by ribose 5-phosphate isomerase A: rpia (109894735).
(6) D-Ribose 5-phosphate + D-Xylulose 5-phosphate <=> Sedoheptulose 7-phosphate + D-Glyceraldehyde 3-phosphate. Sedoheptulose 7-phosphate + D-Glyceraldehyde 3-phosphate <=> D-Ribose 5-phosphate + D-Xylulose 5-phosphate (R01641, EC 2.2.1.1). Catalysed by transketolase: 109869868, 109884266, 109885565, 109890277, 109899405, 109908514.
(7) Sedoheptulose 7-phosphate + D-Glyceraldehyde 3-phosphate <=> D-Erythrose 4-phosphate + D-Fructose 6-phosphate (R08575, EC 2.2.1.2). Catalysed by transaldolase: taldo1 (109877589).
(8) D-Erythrose 4-phosphate + D-Xylulose 5-phosphate <=> D-Fructose 6-phosphate + D-Glyceraldehyde 3-phosphate. D-Fructose 6-phosphate + D-Glyceraldehyde 3-phosphate <=> D-Erythrose 4-phosphate + D-Xylulose 5-phosphate (R01067, EC 2.2.1.1). Catalysed by transketolase: 109869868, 109884266, 109885565, 109890277, 109899405, 109908514.
(9) D-Fructose 6-phosphate <=> alpha-D-Glucose 6-phosphate. alpha-D-Glucose 6-phosphate <=> D-Fructose 6-phosphate (R13199, EC 5.3.1.9). Catalysed by glucose-6-phosphate isomerase: gpia (109866817), 109881357, gpib (109884761).
(10) alpha-D-Glucose 6-phosphate <=> beta-D-Glucose 6-phosphate (R02739, EC 5.3.1.9). Catalysed by glucose-6-phosphate isomerase: gpia, 109881357, gpib.

## Glycolysis (Embden-Meyerhof pathway), glucose => pyruvate (module M00001, complete in this genome)
(1) alpha-D-Glucose <=> alpha-D-Glucose 6-phosphate. ATP + alpha-D-Glucose <=> ADP + alpha-D-Glucose 6-phosphate (R01786, EC 2.7.1.1, 2.7.1.2). Catalysed by hexokinase: 109865768, 109881999, 109888971, 109889444, 109892139, 109896080, hk1 (109899887), hkdc1 (109899888); glucokinase: 109882794, 109896132. Alternatively: alpha-D-Glucose + ADP <=> alpha-D-Glucose 6-phosphate + AMP (R09085, EC 2.7.1.147). Catalysed by ADP-dependent glucokinase: adpgk (109867298), 109894635, 109903898.
(2) alpha-D-Glucose 6-phosphate <=> D-Fructose 6-phosphate. Reaction R13199 (gpia, 109881357, gpib), as in step 9 of module M00004.
(3) D-Fructose 6-phosphate <=> D-Fructose 1,6-bisphosphate. ATP + D-Fructose 6-phosphate <=> ADP + D-Fructose 1,6-bisphosphate (R00756, EC 2.7.1.11). Catalysed by 6-phosphofructokinase 1: 109869022, pfkla (109870961), 109871622, 109874693, 109891127, pfkmb (109895819), pfkpa (109910001).
(4) D-Fructose 1,6-bisphosphate <=> Glycerone phosphate + D-Glyceraldehyde 3-phosphate (R01068, EC 4.1.2.13). Catalysed by fructose-bisphosphate aldolase, class I: 109864948, 109865621, aldocb (109874400), 109879605, 109893107, 109898221, 109905079, 109906084, 109909120.
(5) Glycerone phosphate <=> D-Glyceraldehyde 3-phosphate. D-Glyceraldehyde 3-phosphate <=> Glycerone phosphate (R01015, EC 5.3.1.1). Catalysed by triosephosphate isomerase (TIM): 109864339, 109902176, tpi1a (109903629), 109907548.
(6) D-Glyceraldehyde 3-phosphate <=> 3-Phospho-D-glyceroyl phosphate. D-Glyceraldehyde 3-phosphate + Orthophosphate + NAD+ <=> 3-Phospho-D-glyceroyl phosphate + NADH + H+ (R01061, EC 1.2.1.12). Catalysed by glyceraldehyde 3-phosphate dehydrogenase (phosphorylating): 109883116, 109903665, gapdh (109906111), 109907556, 109907557; glyceraldehyde-3-phosphate dehydrogenase (phosphorylating), spermatogenic: 109901831, gapdhs (109907308).
(7) 3-Phospho-D-glyceroyl phosphate <=> 3-Phospho-D-glycerate. ATP + 3-Phospho-D-glycerate <=> ADP + 3-Phospho-D-glyceroyl phosphate (R01512, EC 2.7.2.3). Catalysed by phosphoglycerate kinase: 109873486, 109892783.
(8) 3-Phospho-D-glycerate <=> 2-Phospho-D-glycerate. 2-Phospho-D-glycerate <=> 3-Phospho-D-glycerate (R01518, EC 5.4.2.11). Catalysed by 2,3-bisphosphoglycerate-dependent phosphoglycerate mutase: 109868561, 109874031, 109880189, 109880855, 109899844, 116359031; bisphosphoglycerate/phosphoglycerate mutase: 109867194, 109889656.
(9) 2-Phospho-D-glycerate <=> Phosphoenolpyruvate. 2-Phospho-D-glycerate <=> Phosphoenolpyruvate + H2O (R00658, EC 4.2.1.11). Catalysed by enolase 1/2/3: eno3 (109881981), 109884890, 109885655, eno1b (109893686), 109900570, 109903630, 109907549, eno1a (109908388), 116353075; enolase 4: eno4 (109899094).
(10) Phosphoenolpyruvate <=> Pyruvate. ATP + Pyruvate <=> ADP + Phosphoenolpyruvate (R00200, EC 2.7.1.40). Catalysed by pyruvate kinase: 109881270, 109884269, 109885414, pkma (109887134), 109895426.

## De novo purine biosynthesis, PRPP + glutamine => IMP (module M00048, complete in this genome)
(1) 5-Phospho-alpha-D-ribose 1-diphosphate + L-Glutamine <=> 5-Phosphoribosylamine. 5-Phosphoribosylamine + Diphosphate + L-Glutamate <=> L-Glutamine + 5-Phospho-alpha-D-ribose 1-diphosphate + H2O (R01072, EC 2.4.2.14). Catalysed by amidophosphoribosyltransferase: ppat (109898039), 109902725.
(2) 5-Phosphoribosylamine <=> 5'-Phosphoribosylglycinamide. ATP + 5-Phosphoribosylamine + Glycine <=> ADP + Orthophosphate + 5'-Phosphoribosylglycinamide (R04144, EC 6.3.4.13). Catalysed by phosphoribosylamine--glycine ligase / phosphoribosylglycinamide formyltransferase / phosphoribosylformylglycinamidine cyclo-ligase: gart (109890454).
(3) 5'-Phosphoribosylglycinamide <=> 5'-Phosphoribosyl-N-formylglycinamide. 10-Formyltetrahydrofolate + 5'-Phosphoribosylglycinamide <=> Tetrahydrofolate + 5'-Phosphoribosyl-N-formylglycinamide (R04325, EC 2.1.2.2). Catalysed by phosphoribosylamine--glycine ligase / phosphoribosylglycinamide formyltransferase / phosphoribosylformylglycinamidine cyclo-ligase: gart.
(4) 5'-Phosphoribosyl-N-formylglycinamide <=> 2-(Formamido)-N1-(5'-phosphoribosyl)acetamidine. ATP + 5'-Phosphoribosyl-N-formylglycinamide + L-Glutamine + H2O <=> ADP + Orthophosphate + 2-(Formamido)-N1-(5'-phosphoribosyl)acetamidine + L-Glutamate (R04463, EC 6.3.5.3). Catalysed by phosphoribosylformylglycinamidine synthase: pfas (109902663).
(5) 2-(Formamido)-N1-(5'-phosphoribosyl)acetamidine <=> Aminoimidazole ribotide. ATP + 2-(Formamido)-N1-(5'-phosphoribosyl)acetamidine <=> ADP + Orthophosphate + Aminoimidazole ribotide (R04208, EC 6.3.3.1). Catalysed by phosphoribosylamine--glycine ligase / phosphoribosylglycinamide formyltransferase / phosphoribosylformylglycinamidine cyclo-ligase: gart.
(6) Aminoimidazole ribotide <=> 5-Carboxyamino-1-(5-phospho-D-ribosyl)imidazole. Reaction R07404. No gene is listed for this step.
(7) 5-Carboxyamino-1-(5-phospho-D-ribosyl)imidazole <=> 1-(5-Phospho-D-ribosyl)-5-amino-4-imidazolecarboxylate. Reaction R07405. No gene is listed for this step.
- Alternative to steps 6-7: Aminoimidazole ribotide <=> 1-(5-Phospho-D-ribosyl)-5-amino-4-imidazolecarboxylate. 1-(5-Phospho-D-ribosyl)-5-amino-4-imidazolecarboxylate <=> Aminoimidazole ribotide + CO2 (R04209, EC 4.1.1.21). Catalysed by phosphoribosylaminoimidazole carboxylase / phosphoribosylaminoimidazole-succinocarboxamide synthase: paics (109898037), 109902723.
(8) 1-(5-Phospho-D-ribosyl)-5-amino-4-imidazolecarboxylate <=> 1-(5'-Phosphoribosyl)-5-amino-4-(N-succinocarboxamide)-imidazole. ATP + 1-(5-Phospho-D-ribosyl)-5-amino-4-imidazolecarboxylate + L-Aspartate <=> ADP + Orthophosphate + 1-(5'-Phosphoribosyl)-5-amino-4-(N-succinocarboxamide)-imidazole (R04591, EC 6.3.2.6). Catalysed by phosphoribosylaminoimidazole carboxylase / phosphoribosylaminoimidazole-succinocarboxamide synthase: paics, 109902723.
(9) 1-(5'-Phosphoribosyl)-5-amino-4-(N-succinocarboxamide)-imidazole <=> 1-(5'-Phosphoribosyl)-5-amino-4-imidazolecarboxamide. 1-(5'-Phosphoribosyl)-5-amino-4-(N-succinocarboxamide)-imidazole <=> Fumarate + 1-(5'-Phosphoribosyl)-5-amino-4-imidazolecarboxamide (R04559, EC 4.3.2.2). Catalysed by adenylosuccinate lyase: adsl (109893194), 109898284.
(10) 1-(5'-Phosphoribosyl)-5-amino-4-imidazolecarboxamide <=> 1-(5'-Phosphoribosyl)-5-formamido-4-imidazolecarboxamide. 10-Formyltetrahydrofolate + 1-(5'-Phosphoribosyl)-5-amino-4-imidazolecarboxamide <=> Tetrahydrofolate + 1-(5'-Phosphoribosyl)-5-formamido-4-imidazolecarboxamide (R04560, EC 2.1.2.3). Catalysed by phosphoribosylaminoimidazolecarboxamide formyltransferase / IMP cyclohydrolase: 109887278, 109890493.
(11) 1-(5'-Phosphoribosyl)-5-formamido-4-imidazolecarboxamide <=> IMP. IMP + H2O <=> 1-(5'-Phosphoribosyl)-5-formamido-4-imidazolecarboxamide (R01127, EC 3.5.4.10). Catalysed by phosphoribosylaminoimidazolecarboxamide formyltransferase / IMP cyclohydrolase: 109887278, 109890493.

## Lysine degradation, lysine => saccharopine => acetoacetyl-CoA (module M00032, complete in this genome)
(1) L-Lysine <=> N6-(L-1,3-Dicarboxypropyl)-L-lysine. N6-(L-1,3-Dicarboxypropyl)-L-lysine + NADP+ + H2O <=> L-Lysine + 2-Oxoglutarate + NADPH + H+ (R00716, EC 1.5.1.8). Catalysed by alpha-aminoadipic semialdehyde synthase: aass (109897782).
(2) N6-(L-1,3-Dicarboxypropyl)-L-lysine <=> L-2-Aminoadipate 6-semialdehyde. N6-(L-1,3-Dicarboxypropyl)-L-lysine + NAD+ + H2O <=> L-Glutamate + L-2-Aminoadipate 6-semialdehyde + NADH + H+ (R02313, EC 1.5.1.9). Catalysed by alpha-aminoadipic semialdehyde synthase: aass.
(3) L-2-Aminoadipate 6-semialdehyde <=> L-2-Aminoadipate. L-2-Aminoadipate 6-semialdehyde + NAD+ + H2O <=> L-2-Aminoadipate + NADH + H+ (R03102, EC 1.2.1.31). Catalysed by aldehyde dehydrogenase family 7 member A1: aldh7a1 (109868429). Alternatively: L-2-Aminoadipate 6-semialdehyde + NADP+ + H2O <=> L-2-Aminoadipate + NADPH + H+ (R03103, EC 1.2.1.31). Catalysed by aldehyde dehydrogenase family 7 member A1: aldh7a1.
(4) L-2-Aminoadipate <=> 2-Oxoadipate. L-2-Aminoadipate + 2-Oxoglutarate <=> 2-Oxoadipate + L-Glutamate (R01939, EC 2.6.1.39). Catalysed by kynurenine/2-aminoadipate aminotransferase: aadat (109896943).
(5) 2-Oxoadipate + Enzyme N6-(lipoyl)lysine => [Dihydrolipoyllysine-residue succinyltransferase] S-glutaryldihydrolipoyllysine. 2-Oxoadipate + Enzyme N6-(lipoyl)lysine <=> [Dihydrolipoyllysine-residue succinyltransferase] S-glutaryldihydrolipoyllysine + CO2 (R01940, EC 1.2.4.-). Catalysed by 2-oxoadipate dehydrogenase E1 component: 109867047, 109889674. Alternatively: 2-Oxoadipate + Thiamin diphosphate <=> 4-Carboxy-1-hydroxybutyryl-ThPP + CO2 (R13166, EC 1.2.4.-). Catalysed by 2-oxoadipate dehydrogenase E1 component: 109867047, 109889674. Then: 4-Carboxy-1-hydroxybutyryl-ThPP + Enzyme N6-(lipoyl)lysine <=> [Dihydrolipoyllysine-residue succinyltransferase] S-glutaryldihydrolipoyllysine + Thiamin diphosphate (R13167, EC 1.2.4.-). Catalysed by 2-oxoadipate dehydrogenase E1 component: 109867047, 109889674.
(6) [Dihydrolipoyllysine-residue succinyltransferase] S-glutaryldihydrolipoyllysine => Glutaryl-CoA. Glutaryl-CoA + Enzyme N6-(dihydrolipoyl)lysine <=> CoA + [Dihydrolipoyllysine-residue succinyltransferase] S-glutaryldihydrolipoyllysine (R02571, EC 2.3.1.61). Catalysed by 2-oxoglutarate dehydrogenase E2 component (dihydrolipoamide succinyltransferase): 109881454, 109882951, dlst, 109904051.
- Alternative to steps 5-6: 2-Oxoadipate <=> Glutaryl-CoA. 2-Oxoadipate + CoA + NAD+ <=> Glutaryl-CoA + CO2 + NADH + H+ (R01933, EC 1.2.1.-). Catalysed by dihydrolipoyl dehydrogenase: 109867126, 109897784; 2-oxoglutarate dehydrogenase E2 component (dihydrolipoamide succinyltransferase): 109881454, 109882951, dlst, 109904051; 2-oxoadipate dehydrogenase E1 component: 109867047, 109889674.
(7) New starting compound: Enzyme N6-(dihydrolipoyl)lysine <=> Enzyme N6-(lipoyl)lysine. Reaction R07618 (109867126, 109897784), as in step 6 of module M00009.
(8) From the product of step 6: Glutaryl-CoA <=> Crotonoyl-CoA. Glutaryl-CoA + Electron-transferring flavoprotein <=> Crotonoyl-CoA + Reduced electron-transferring flavoprotein + CO2 (R02488, EC 1.3.8.6). Catalysed by glutaryl-CoA dehydrogenase: gcdha (109877283), 109893438, 109893485.
(9) Crotonoyl-CoA <=> (S)-3-Hydroxybutanoyl-CoA. Reaction R03026 (echs1, ehhadh, hadhab, 109904291), as in step 26 of module M00087.
(10) (S)-3-Hydroxybutanoyl-CoA <=> Acetoacetyl-CoA. Reaction R01975 (hadh, 116363890, ehhadh), as in step 27 of module M00087.

## Methionine salvage pathway (module M00034, complete in this genome)
(1) L-Methionine <=> S-Adenosyl-L-methionine. Orthophosphate + Diphosphate + S-Adenosyl-L-methionine <=> ATP + L-Methionine + H2O (R00177, EC 2.5.1.6). Catalysed by S-adenosylmethionine synthetase: 109865431, 109868329, mat2b (109873069), mat2aa (109873527), 109879055, 109880179, mat2al (109892429), 109895937, 109899833.
(2) S-Adenosyl-L-methionine <=> S-Adenosylmethioninamine. S-Adenosyl-L-methionine + H+ <=> S-Adenosylmethioninamine + CO2 (R00178, EC 4.1.1.50). Catalysed by S-adenosylmethionine decarboxylase: amd1 (109866701), 109900673.
(3) S-Adenosylmethioninamine <=> 5'-Methylthioadenosine. S-Adenosylmethioninamine + Putrescine <=> 5'-Methylthioadenosine + Spermidine (R01920, EC 2.5.1.16). Catalysed by spermidine synthase: srm (109908025).
(4) 5'-Methylthioadenosine <=> 5-Methylthio-D-ribose. Reaction R01401. No gene is listed for this step.
(5) 5-Methylthio-D-ribose <=> S-Methyl-5-thio-D-ribose 1-phosphate. Reaction R04143. No gene is listed for this step.
- Alternative to steps 4-5: 5'-Methylthioadenosine <=> S-Methyl-5-thio-D-ribose 1-phosphate. 5'-Methylthioadenosine + Orthophosphate <=> Adenine + S-Methyl-5-thio-D-ribose 1-phosphate (R01402, EC 2.4.2.28). Catalysed by 5'-methylthioadenosine phosphorylase: mtap (109877289); purine-nucleoside/S-methyl-5'-thioadenosine phosphorylase / adenosine deaminase: lacc1 (109868915).
(6) S-Methyl-5-thio-D-ribose 1-phosphate <=> S-Methyl-5-thio-D-ribulose 1-phosphate (R04420, EC 5.3.1.23). Catalysed by methylthioribose-1-phosphate isomerase: mri1 (109880345), 116358874.
(7) S-Methyl-5-thio-D-ribulose 1-phosphate <=> 2,3-Diketo-5-methylthiopentyl-1-phosphate. S-Methyl-5-thio-D-ribulose 1-phosphate <=> 2,3-Diketo-5-methylthiopentyl-1-phosphate + H2O (R07392, EC 4.2.1.109). Catalysed by methylthioribulose-1-phosphate dehydratase: 109878582, 109886984.
(8) 2,3-Diketo-5-methylthiopentyl-1-phosphate <=> 2-Hydroxy-3-keto-5-methylthiopentenyl-1-phosphate. Reaction R07393. No gene is listed for this step.
(9) 2-Hydroxy-3-keto-5-methylthiopentenyl-1-phosphate <=> 1,2-Dihydroxy-5-(methylthio)pent-1-en-3-one. Reaction R07394. No gene is listed for this step.
- Alternative to steps 8-9: 2,3-Diketo-5-methylthiopentyl-1-phosphate <=> 1,2-Dihydroxy-5-(methylthio)pent-1-en-3-one. 2,3-Diketo-5-methylthiopentyl-1-phosphate + H2O <=> 1,2-Dihydroxy-5-(methylthio)pent-1-en-3-one + Orthophosphate (R07395, EC 3.1.3.77). Catalysed by enolase-phosphatase E1: 109868415, enoph1 (109892426).
(10) 1,2-Dihydroxy-5-(methylthio)pent-1-en-3-one <=> 4-Methylthio-2-oxobutanoic acid. 1,2-Dihydroxy-5-(methylthio)pent-1-en-3-one + Oxygen <=> 4-Methylthio-2-oxobutanoic acid + Formate (R07364, EC 1.13.11.54). Catalysed by 1,2-dihydroxy-3-keto-5-methylthiopentene dioxygenase: adi1 (109903924).
(11) 4-Methylthio-2-oxobutanoic acid <=> L-Methionine. 4-Methylthio-2-oxobutanoic acid + L-Glutamate <=> L-Methionine + 2-Oxoglutarate (R07396, EC 2.6.1.5). Catalysed by tyrosine aminotransferase: tat (109867491).

## Leucine degradation, leucine => acetoacetate + acetyl-CoA (module M00036, complete in this genome)
(1) L-Leucine <=> 4-Methyl-2-oxopentanoate. L-Leucine + 2-Oxoglutarate <=> 4-Methyl-2-oxopentanoate + L-Glutamate (R01090, EC 2.6.1.42). Catalysed by branched-chain amino acid aminotransferase: bcat1 (109864297), 109898706, 109898710.
(2) 4-Methyl-2-oxopentanoate + Enzyme N6-(lipoyl)lysine => [Dihydrolipoyllysine-residue (2-methylpropanoyl)transferase] S-(3-methylbutanoyl)dihydrolipoyllysine. 4-Methyl-2-oxopentanoate + Thiamin diphosphate <=> 3-Methyl-1-hydroxybutyl-ThPP + CO2 (R07601, EC 1.2.4.4). Catalysed by 2-oxoisovalerate dehydrogenase E1 component subunit alpha: bckdha (109881683); 2-oxoisovalerate dehydrogenase E1 component subunit beta: 109864604, 109902209. Then: 3-Methyl-1-hydroxybutyl-ThPP + Enzyme N6-(lipoyl)lysine <=> [Dihydrolipoyllysine-residue (2-methylpropanoyl)transferase] S-(3-methylbutanoyl)dihydrolipoyllysine + Thiamin diphosphate (R07602, EC 1.2.4.4). Catalysed by 2-oxoisovalerate dehydrogenase E1 component subunit alpha: bckdha; 2-oxoisovalerate dehydrogenase E1 component subunit beta: 109864604, 109902209.
(3) [Dihydrolipoyllysine-residue (2-methylpropanoyl)transferase] S-(3-methylbutanoyl)dihydrolipoyllysine <=> 3-Methylbutanoyl-CoA + Enzyme N6-(dihydrolipoyl)lysine. 3-Methylbutanoyl-CoA + Enzyme N6-(dihydrolipoyl)lysine <=> CoA + [Dihydrolipoyllysine-residue (2-methylpropanoyl)transferase] S-(3-methylbutanoyl)dihydrolipoyllysine (R04097, EC 2.3.1.168). Catalysed by 2-oxoisovalerate dehydrogenase E2 component (dihydrolipoyl transacylase): 109889084, 109902347.
(4) Enzyme N6-(dihydrolipoyl)lysine <=> Enzyme N6-(lipoyl)lysine. Reaction R07618 (109867126, 109897784), as in step 6 of module M00009.
(5) From the product of step 3: 3-Methylbutanoyl-CoA <=> 3-Methylcrotonyl-CoA. 3-Methylbutanoyl-CoA + FAD <=> 3-Methylcrotonyl-CoA + FADH2 (R04095, EC 1.3.8.4, 1.3.8.7). Catalysed by acyl-CoA dehydrogenase: acadm; isovaleryl-CoA dehydrogenase: ivd (109894712).
(6) 3-Methylcrotonyl-CoA <=> 3-Methylglutaconyl-CoA. ATP + 3-Methylcrotonyl-CoA + HCO3- <=> ADP + Orthophosphate + 3-Methylglutaconyl-CoA (R04138, EC 6.4.1.4). Catalysed by 3-methylcrotonyl-CoA carboxylase alpha subunit: 109902649; 3-methylcrotonyl-CoA carboxylase beta subunit: mccc2 (109882754), si:ch211-198n5.11 (109902607).
(7) 3-Methylglutaconyl-CoA <=> (S)-3-Hydroxy-3-methylglutaryl-CoA. (S)-3-Hydroxy-3-methylglutaryl-CoA <=> 3-Methylglutaconyl-CoA + H2O (R02085, EC 4.2.1.18). Catalysed by methylglutaconyl-CoA hydratase: auh (109868276).
(8) (S)-3-Hydroxy-3-methylglutaryl-CoA <=> Acetoacetate. (S)-3-Hydroxy-3-methylglutaryl-CoA <=> Acetyl-CoA + Acetoacetate (R01360, EC 4.1.3.4). Catalysed by hydroxymethylglutaryl-CoA lyase: hmgcll1 (109870369), 109894591, 109899863, 109903957.
